E. coli iJR904 (bioasp/meneco-pp): Lipopolysaccharide Biosynthesis / Recycling
Organism: an organism or community that the file does not name
53 reactions.
The model file names no subsystems; reactions are grouped by the subsystem or pathway that their identifiers have in BiGG, VMH, KEGG or MetaCyc, so a group may be only a fragment of its pathway.

- ATP C10H12N5O13P3 [cytosol] + Core oligosaccharide lipid A [cytosol] + H2O [cytosol] => ADP C10H12N5O10P2 [cytosol] + H+ [cytosol] + Core oligosaccharide lipid A [periplasm] + Phosphate [cytosol]. Core oligosaccharide lipid A transport via ABC system (periplasm), no gene assigned.
- Core oligosaccharide lipid A [periplasm] => Core oligosaccharide lipid A [extraorganism]. Core oligosaccharide lipid A transport via vector (periplasm to extracellular), no gene assigned.
- Core oligosaccharide lipid A + H+ + Hexadecanoate (n-C16:0) => Hepta-acylated core oligosaccharide lipid A (E. coli) + H2O in the extraorganism. Core oligosaccharide lipid A:hexadecanoate transferase (n-C16:0) (extracellular membrane), no gene assigned.
- Core oligosaccharide lipid A + Undecaprenyl phosphate-4-amino-4-deoxy-L-arabinose => 4-Amino-4-deoxy-L-arabinose modified core oligosaccharide lipid A + Undecaprenyl phosphate in the periplasm. LA4NTpp, no gene assigned.
- 4-Amino-4-deoxy-L-arabinose modified core oligosaccharide lipid A [periplasm] => 4-Amino-4-deoxy-L-arabinose modified core oligosaccharide lipid A [extraorganism]. Arabinose modified core oligosaccharide lipid A transport via vector (periplasm to extracellular), no gene assigned.
- Core oligosaccharide lipid A + (O16 antigen)x4 undecaprenyl diphosphate => Undecaprenyl diphosphate + (O16 antigen)x4 core oligosaccharide lipid A + H+ in the periplasm. O16 anitgen (x4) ligase (periplasm), no gene assigned.
- (O16 antigen)x4 core oligosaccharide lipid A [periplasm] => (O16 antigen)x4 core oligosaccharide lipid A [extraorganism]. O16 antigen (x4) core oligosaccharide lipid A transport (periplasm to extracellular), no gene assigned.
- (enterobacterial common antigen)x4 core oligosaccharide lipid A [periplasm] => (enterobacterial common antigen)x4 core oligosaccharide lipid A [extraorganism]. Enterobacterial common antigen (x4) core oligosaccharide lipid A transport (periplasm to extracellular), no gene assigned.
- Undecaprenyl-diphospho N-acetylglucosamine-N-acetylmannosaminuronate-N-acetamido-4,6-dideoxy-D-galactose [cytosol] => Undecaprenyl-diphospho N-acetylglucosamine-N-acetylmannosaminuronate-N-acetamido-4,6-dideoxy-D-galactose [periplasm]. Enterobacterial common antigen transferase (flippase, cytoplasm to periplasm), no gene assigned.
- 2 Undecaprenyl-diphospho N-acetylglucosamine-N-acetylmannosaminuronate-N-acetamido-4,6-dideoxy-D-galactose => Undecaprenyl diphosphate + H+ + (enterobacterial common antigen)x2 undecaprenyl-diphosphate in the periplasm. Enterobacterial common antigen polymerase (periplasm), no gene assigned.
- (enterobacterial common antigen)x3 undecaprenyl-diphosphate + Undecaprenyl-diphospho N-acetylglucosamine-N-acetylmannosaminuronate-N-acetamido-4,6-dideoxy-D-galactose => (enterobacterial common antigen)x4 undecaprenyl-diphosphate + Undecaprenyl diphosphate + H+ in the periplasm. Enterobacterial common antigen polymerase (periplasm), no gene assigned.
- D-Glycero-D-manno-heptose 1,7-bisphosphate + H2O => D-Glycero-D-manno-heptose 1-phosphate + Phosphate in the cytosol. D-glycero-D-manno-heptose 1,7-bisphosphate phosphatase, no gene assigned.
- ATP C10H12N5O13P3 + D-Glycero-D-manno-heptose 1-phosphate + H+ => Diphosphate + adphep-DD in the cytosol. D-glycero-D-manno-hepose 1-phosphate adenyltransferase (EC 2.7.7.70), no gene assigned.
- adphep-LD + Heptosyl-kdo2-lipidA => ADP C10H12N5O10P2 + H+ + Heptosyl-heptosyl-kdo2-lipidA in the cytosol. Heptosyltransferase II (LPS core synthesis) (EC 2), no gene assigned.
- ATP C10H12N5O13P3 + Heptosyl-heptosyl-kdo2-lipidA => ADP C10H12N5O10P2 + H+ + Phospho-heptosyl-heptosyl-kdo2-lipidA in the cytosol. LPS heptose kinase I (LPS core synthesis), no gene assigned.
- adphep-LD + Phospho-heptosyl-heptosyl-kdo2-lipidA => ADP C10H12N5O10P2 + H+ + Heptosyl-phospho-heptosyl-heptosyl-kdo2-lipidA in the cytosol. Heptosyltransferase III (LPS core synthesis), no gene assigned.
- ATP C10H12N5O13P3 + Heptosyl-phospho-heptosyl-heptosyl-kdo2-lipidA => ADP C10H12N5O10P2 + Phospho-heptosyl-phospho-heptosyl-heptosyl-kdo2-lipidA + H+ in the cytosol. LPS heptose kinase II (LPS core synthesis), no gene assigned.
- CMP-3-deoxy-D-manno-octulosonate + Phospho-heptosyl-phospho-heptosyl-heptosyl-kdo2-lipidA => H+ + Kdo-phospho-heptosyl-phospho-heptosyl-heptosyl-kdo2-lipidA + CMP C9H12N3O8P in the cytosol. 3-deoxy-D-manno-octulosonic acid transferase III (LPS core biosynthesis), no gene assigned.
- DTDP-L-rhamnose + Kdo-phospho-heptosyl-phospho-heptosyl-heptosyl-kdo2-lipidA => H+ + Inner core oligosaccharide lipid A (E coli) + DTDP C10H13N2O11P2 in the cytosol. Rhamnosyltransferase I (LPS core biosynthesis), no gene assigned.
- Inner core oligosaccharide lipid A (E coli) + UDPglucose => H+ + UDP C9H11N2O12P2 + Glucosyl-inner core oligosaccharide lipid A in the cytosol. Glucosyltransferase I (LPS core synthesis), no gene assigned.
- Glucosyl-inner core oligosaccharide lipid A + UDPglucose => H+ + Galactosyl-glucosyl-inner core oligosaccharide lipid A + UDP C9H11N2O12P2 in the cytosol. Galactosyltransferase I (LPS core synthesis), no gene assigned.
- Galactosyl-glucosyl-inner core oligosaccharide lipid A + UDPglucose => H+ + Glucosyl-galactosyl-glucosyl-inner core oligosaccharide lipid A + UDP C9H11N2O12P2 in the cytosol. Glucosyltransferase II (LPS core synthesis), no gene assigned.
- D-Arabinose 5-phosphate + H2O + Phosphoenolpyruvate => 3-Deoxy-D-manno-octulosonate 8-phosphate + Phosphate in the cytosol. 3-deoxy -D-manno-octulosonic -acid 8-phosphate synthase (EC 2.5.1.55), no gene assigned.
- H2O + 3-Deoxy-D-manno-octulosonate 8-phosphate => Phosphate + 3-Deoxy-D-manno-2-octulosonate in the cytosol. 3-deoxy-manno-octulosonate-8-phosphatase (EC 3.1.3.45), no gene assigned.
- CTP C9H12N3O14P3 + 3-Deoxy-D-manno-2-octulosonate => CMP-3-deoxy-D-manno-octulosonate + Diphosphate in the cytosol. 3-deoxy-manno-octulosonate cytidylyltransferase (EC 2.7.7.38), no gene assigned.
- CMP-3-deoxy-D-manno-octulosonate + 2,3,2'3'-Tetrakis(beta-hydroxymyristoyl)-D-glucosaminyl-1,6-beta-D-glucosamine 1,4'-bisphosphate => H+ + KDO-lipid IV(A) + CMP C9H12N3O8P in the cytosol. 3-deoxy-D-manno-octulosonic acid transferase (EC 2.4.99.12), no gene assigned.
- CMP-3-deoxy-D-manno-octulosonate + KDO-lipid IV(A) => H+ + KDO(2)-lipid IV(A) + CMP C9H12N3O8P in the cytosol. 3-deoxy-D-manno-octulosonic acid transferase (EC 2.4.99.13), no gene assigned.
- Dodecanoyl-ACP (n-C12:0ACP) + KDO(2)-lipid IV(A) => ACP + KDO(2)-lipid IV(A) with laurate in the cytosol. Endotoxin Synthesis (lauroyl transferase) (EC 2.3.1.241), no gene assigned.
- (R)-3-Hydroxytetradecanoyl-[acyl-carrier protein] + UDP-N-acetyl-D-glucosamine <=> UDP-3-O-(3-hydroxytetradecanoyl)-N-acetylglucosamine + ACP in the cytosol. UDP-N-acetylglucosamine acyltransferase (EC 2.3.1.129), no gene assigned.
- H2O + UDP-3-O-(3-hydroxytetradecanoyl)-N-acetylglucosamine => Acetate + UDP-3-O-(3-hydroxytetradecanoyl)-D-glucosamine in the cytosol. UDP-3-O-acetylglucosamine deacetylase (EC 3.5.1.108), no gene assigned.
- (R)-3-Hydroxytetradecanoyl-[acyl-carrier protein] + UDP-3-O-(3-hydroxytetradecanoyl)-D-glucosamine => H+ + UDP-2,3-bis(3-hydroxytetradecanoyl)glucosamine + ACP in the cytosol. UDP-3-O-(3-hydroxymyristoyl)glucosamine acyltransferase (EC 2.3.1.191), no gene assigned.
- 2,3-Bis(3-hydroxytetradecanoyl)-beta-D-glucosaminyl 1-phosphate + UDP-2,3-bis(3-hydroxytetradecanoyl)glucosamine => H+ + Lipid A Disaccharide + UDP C9H11N2O12P2 in the cytosol. Lipid A disaccaride synthase (EC 2.4.1.182), no gene assigned.
- ATP C10H12N5O13P3 + Lipid A Disaccharide => ADP C10H12N5O10P2 + 2,3,2'3'-Tetrakis(beta-hydroxymyristoyl)-D-glucosaminyl-1,6-beta-D-glucosamine 1,4'-bisphosphate + H+ in the cytosol. Tetraacyldisaccharide 4'kinase (EC 2.7.1.130), no gene assigned.
- H2O + UDP-2,3-bis(3-hydroxytetradecanoyl)glucosamine => 2,3-Bis(3-hydroxytetradecanoyl)-beta-D-glucosaminyl 1-phosphate + 2 H+ + UMP C9H11N2O9P in the cytosol. UDP-sugar hydrolase (EC 3.6.1.54), no gene assigned.
- Cis-hexadec-9-enoyl-[acyl-carrier protein] (n-C16:1) + KDO(2)-lipid IV(A) => ACP + KDO(2)-lipid IV(A) with palmitoleoyl in the cytosol. Endotoxin Synthesis (palmitoleoyl ACP), no gene assigned.
- KDO(2)-lipid IV(A) with palmitoleoyl + Myristoyl-ACP (n-C14:0ACP) => Cold adapted KDO(2)-lipid (A) + ACP in the cytosol. Endotoxin Synthesis (myristoyl transferase), no gene assigned.
- ATP C10H12N5O13P3 [cytosol] + H2O [cytosol] + Cold adapted KDO(2)-lipid (A) [cytosol] => ADP C10H12N5O10P2 [cytosol] + H+ [cytosol] + Cold adapted KDO(2)-lipid (A) [periplasm] + Phosphate [cytosol]. Lipid (cold) A transport via ABC system (periplasm), no gene assigned.
- Cold adapted KDO(2)-lipid (A) [periplasm] => Cold adapted KDO(2)-lipid (A) [extraorganism]. Cold lipid A transport via vector (periplasm to extracellular), no gene assigned.
- H+ + Hexadecanoate (n-C16:0) + KDO(2)-lipid (A) => Hepta-acylated KDO(2)-lipid (A) + H2O in the extraorganism. Lipid A:hexadecanoate transferase (n-C16:0) (extracellular membrane), no gene assigned.
- Acetyl-CoA + Rhamanosyl-N-acetylglucosamyl-undecaprenyl diphosphate => O-acetyl-rhamanosyl-N-acetylglucosamyl-undecaprenyl diphosphate + CoA in the cytosol. Rhamanosyl-N-acetylglucosamyl-undecaprenyl diphosphate O-acetyltransferase (LPS O16 antigen biosynthesis), no gene assigned.
- Galactofuranosyl-glucosyl-O-acetyl-rhamanosyl-N-acetylglucosamyl-undecaprenyl diphosphate + UDPglucose => H+ + O16 antigen undecaprenyl diphosphate + UDP C9H11N2O12P2 in the cytosol. Glucosyltransferase II (LPS O16 antigen biosynthesis), no gene assigned.
- O16 antigen undecaprenyl diphosphate [cytosol] => O16 antigen undecaprenyl diphosphate [periplasm]. O16 antigen (flippase, cytoplasm to periplasm), no gene assigned.
- 2 O16 antigen undecaprenyl diphosphate => (O16 antigen)x2 undecaprenyl diphosphate + Undecaprenyl diphosphate + H+ in the periplasm. O16 antigen polymerase (periplasm), no gene assigned.
- (O16 antigen)x2 undecaprenyl diphosphate + O16 antigen undecaprenyl diphosphate => (O16 antigen)x3 undecaprenyl diphosphate + Undecaprenyl diphosphate + H+ in the periplasm. O16 antigen polymerase (periplasm), no gene assigned.
- (O16 antigen)x3 undecaprenyl diphosphate + O16 antigen undecaprenyl diphosphate => Undecaprenyl diphosphate + (O16 antigen)x4 undecaprenyl diphosphate + H+ in the periplasm. O16 antigen polymerase (periplasm), no gene assigned.
- KDO(2)-lipid (A) + Phosphatidylethanolamine (dihexadec-9enoyl, n-C16:1) => 1,2-Diacyl-sn-glycerol (dihexadec-9-enoyl, n-C16:1) + Phosphoethanolamine KDO(2)-lipid (A) in the periplasm. Phosphoethanolamine transferase (c-C16:1), no gene assigned.
- Phosphoethanolamine KDO(2)-lipid (A) [periplasm] => Phosphoethanolamine KDO(2)-lipid (A) [extraorganism]. Phosphoethanolamine lipid A transport via vector (periplasm to extracellular), no gene assigned.
- KDO(2)-lipid (A) + Phosphatidylethanolamine (dioctadec-11-enoyl, n-C18:1) => Phosphoethanolamine KDO(2)-lipid (A) + 1,2-Diacyl-sn-glycerol (dioctadec-11-enoyl, n-C18:1) in the periplasm. Phosphoethanolamine transferase (c-C16:1), no gene assigned.
- glu-L + UDP-4-keto-pyranose <=> Uridine 5''-diphospho-{beta}-4-deoxy-4-amino-L-arabinose + 2-Oxoglutarate in the cytosol. UDP-4''-ketopentose:UDP-4-amino-4-deoxy-L-arabinose aminotransferase (EC 2.6.1.87), no gene assigned.
- 10-Formyltetrahydrofolate + Uridine 5''-diphospho-{beta}-4-deoxy-4-amino-L-arabinose => H+ + Uridine 5''-diphospho-{beta}-4-deoxy-4-formamido-L-arabinose + 5,6,7,8-Tetrahydrofolate in the cytosol. UDP-L-Ara4N formyltransferase (EC 2.1.2.13), no gene assigned.
- Undecaprenyl phosphate + Uridine 5''-diphospho-{beta}-4-deoxy-4-formamido-L-arabinose => Undecaprenyl phosphate-4-amino-4-formyl-L-arabinose + UDP C9H11N2O12P2 in the cytosol. Undecaprenyl phosphate-L-Ara4FN transferase, no gene assigned.
- H2O + Undecaprenyl phosphate-4-amino-4-formyl-L-arabinose => Undecaprenyl phosphate-4-amino-4-deoxy-L-arabinose + Formate in the cytosol. Undecaprenyl phosphate-L-Ara4FN formylase, no gene assigned.
- Undecaprenyl phosphate-4-amino-4-deoxy-L-arabinose [cytosol] => Undecaprenyl phosphate-4-amino-4-deoxy-L-arabinose [periplasm]. Transport (cytoplasm to periplasm), no gene assigned.